# Oxidative phosphorylation - Bacillus cereus B4264
KEGG pathway bcb00190
Organism: Bacillus cereus B4264 (Prokaryotes > Bacteria > Bacilli > Bacillus)
The steps and any description are KEGG's general ones. This genome's genes are matched to them by orthology.
Class: Metabolism > Energy metabolism

## Reactions
Succinate + Quinone => Fumarate + Hydroquinone. Quinone + Succinate <=> Hydroquinone + Fumarate (R02164, EC 1.3.5.1). Catalysed by succinate dehydrogenase flavoprotein subunit: sdhA (BCB4264_A4625); succinate dehydrogenase iron-sulfur subunit: sdhB (BCB4264_A4624); succinate dehydrogenase cytochrome b subunit: sdhC (BCB4264_A4626).
Ubiquinone + NADH + H+ => Ubiquinol + NAD+. Ubiquinone + NADH + H+ + 4 H+ <=> Ubiquinol + NAD+ + 4 H+ (R11945, EC 7.1.1.2). Catalysed by NADH-quinone oxidoreductase subunit A: nuoA (BCB4264_A5421); NADH-quinone oxidoreductase subunit B: nuoB (BCB4264_A5420); NADH-quinone oxidoreductase subunit C: BCB4264_A5419; NADH-quinone oxidoreductase subunit D: nuoD (BCB4264_A5418); NADH-quinone oxidoreductase subunit H: nuoH (BCB4264_A5417); NADH-quinone oxidoreductase subunit I: nuoI (BCB4264_A5416); NADH-quinone oxidoreductase subunit J: nuoJ (BCB4264_A5415); NADH-quinone oxidoreductase subunit K: nuoK (BCB4264_A5414); NADH-quinone oxidoreductase subunit L: nuoL (BCB4264_A5413); NADH-quinone oxidoreductase subunit M: nuoM (BCB4264_A5412); NADH-quinone oxidoreductase subunit N: nuoN (BCB4264_A5411).

## Other genes on the map
BCB4264_A5078: pyridine nucleotide-disulphide oxidoreductase [K03885; EC 1.6.5.9]
BCB4264_A5214: pyridine nucleotide-disulphide oxidoreductase [K03885; EC 1.6.5.9]
BCB4264_A5065: pyridine nucleotide-disulphide oxidoreductase [K03885; EC 1.6.5.9]
qcrA (BCB4264_A1578): menaquinol-cytochrome c reductase, iron-sulfur subunit [K03886; EC 7.1.1.8]
qcrB (BCB4264_A1579): menaquinol-cytochrome c reductase, cytochrome b subunit [K03887; EC 7.1.1.8]
qcrC (BCB4264_A1580): menaquinol-cytochrome c reductase, cytochrome b/c subunit [K03888; EC 7.1.1.8]
BCB4264_A4047: protoheme IX farnesyltransferase [K02257; EC 2.5.1.141]
ctaF (BCB4264_A4043): cytochrome c oxidase, subunit IVB [K02277; EC 7.1.1.9]
ctaE (BCB4264_A4044): cytochrome c oxidase, subunit III [K02276; EC 7.1.1.9]
ctaD (BCB4264_A4045): cytochrome c oxidase, subunit I [K02274; EC 7.1.1.9]
ctaC (BCB4264_A4046): cytochrome c oxidase, subunit II [K02275; EC 7.1.1.9]
ctaA (BCB4264_A4049): cytochrome aa3 controlling protein [K02259; EC 1.17.99.9]
qoxD (BCB4264_A0734): cytochrome aa3 quinol oxidase, subunit IV [K02829; EC 7.1.1.5]
qoxC (BCB4264_A0735): cytochrome aa3 quinol oxidase, subunit III [K02828; EC 7.1.1.5]
qoxB (BCB4264_A0736): cytochrome aa3 quinol oxidase, subunit I [K02827; EC 7.1.1.5]
qoxA (BCB4264_A0737): cytochrome aa3 quinol oxidase, subunit II [K02826; EC 7.1.1.5]
cydA1 (BCB4264_A1943): cytochrome d ubiquinol oxidase, subunit I [K00425; EC 7.1.1.7]
cydA2 (BCB4264_A4920): cytochrome d ubiquinol oxidase, subunit I [K00425; EC 7.1.1.7]
cydA3 (BCB4264_A5344): cytochrome d ubiquinol oxidase, subunit I [K00425; EC 7.1.1.7]
cydB1 (BCB4264_A1944): cytochrome d ubiquinol oxidase, subunit II [K00426; EC 7.1.1.7]
BCB4264_A4082: cytochrome d ubiquinol oxidase, subunit II-like protein [K00426; EC 7.1.1.7]
cydB2 (BCB4264_A4921): cytochrome d ubiquinol oxidase, subunit II [K00426; EC 7.1.1.7]
BCB4264_A5345: putative cytochrome d ubiquinol oxidase, subunit II [K00426; EC 7.1.1.7]
atpA (BCB4264_A5429): ATP synthase F1, alpha subunit [K02111; EC 7.1.2.2, 7.2.2.1]
atpD (BCB4264_A5426): ATP synthase F1, beta subunit [K02112; EC 7.1.2.2, 7.2.2.1]
atpG (BCB4264_A5427): ATP synthase F1, gamma subunit [K02115]
atpH (BCB4264_A5430): ATP synthase F1, delta subunit [K02113]
atpC (BCB4264_A5425): ATP synthase F1, epsilon subunit [K02114]
atpB (BCB4264_A5433): ATP synthase F0, A subunit [K02108]
atpF (BCB4264_A5431): ATP synthase F0, B subunit [K02109]
atpE (BCB4264_A5432): ATP synthase F0, C subunit [K02110]
ppaC (BCB4264_A2837): inorganic pyrophosphatase, manganese-dependent [K15986; EC 3.6.1.1]
BCB4264_A5280: hydrolase, haloacid dehalogenase-like family [K06019; EC 3.6.1.1]
ppk (BCB4264_A4098): polyphosphate kinase [K00937; EC 2.7.4.1]

## Modules complete in this genome
Cytochrome bc1 complex respiratory unit (M00151)
Cytochrome c oxidase, prokaryotes (M00155)
Cytochrome aa3-600 menaquinol oxidase (M00416)
F-type ATPase, prokaryotes and chloroplasts (M00157)
